Lactobacillus taiwanensis DSM 21401 (Tjmoutinho/Lactobacillus): Exchange and demand reactions
Organism: Lactobacillus taiwanensis DSM 21401
90 reactions.

Boundary reactions, extracellular, both ways: H+; L-methionine R-oxide; Pb; Glycine; L-alanylglycine; ala-L-Thr-L; ala-L-glu-L; Salicin; Cd2+; GLUM; D-Fructose; Glycerol-3-phosphate; H2O; Cu2+; D-Mannitol; Cys-Gly; L-Arginine; Ornithine; Maltose; Glycerol; Gly-Met; Phosphate; L-Methionine; Zn2+; ala-L-asp-L; Sucrose; Dulcose; Gly-Phe; D-Serine; L-Serine; D-Methionine; N-Acetyl-D-glucosamine; Butyro-betaine; Gly-Cys; Ursin; LACT; XAN; Gly-Gln; Riboflavin; Sorbitol; D-Alanine; Mg; D-Mannose; BET; Gly-Tyr; fe3; Na+; Co2+; ARSENOBETAINE; L-Methionine S-oxide; Hg2+; Ala-Leu; gly-asp-L; D-Glucose; TRHL; HYXN; crotonobetaine; gly-pro-L; Gly-Leu; O2; gly-glu-L; Ala-Gln; Uracil; met-L-ala-L; gly-asn-L; K+; Ala-His; Thiamin; CELB; CO2; CoA; Spermidine; Menaquinone 7; Adenosine; Heme; L-Lysine; L-Valine; L-Isoleucine; meso-2,6-Diaminopimelate; Guanosine; Mn2+; L-Tryptophan; ocdca; Ca2+; Putrescine; Cl-; Sulfate; Folate; NADP.
Boundary reactions, cytosol, both ways: Biomass.